Pathway: Cobalamin transport and metabolism - Brucella suis bv. 3
KEGG pathway bsz04980
Organism: Brucella suis bv. 3 (Prokaryotes > Bacteria > Alphaproteobacteria > Brucella)
Genes are placed on KEGG's reference pathway by orthology. The organism may not use every step.
Class: Organismal Systems > Digestive system

Interactions and regulation (reference wiring, genes placed by orthology)
- DK67_388 [MMAB] activates Cob(II)alamin by binding.
- Cobamide coenzyme activates DK67_1102 [MUT].

Genes
- DK67_388: cob(I)alamin adenosyltransferase [K00798; EC 2.5.1.17]
- DK67_1102: hypothetical protein [K01847; EC 5.4.99.2]
- metH (DK67_12): methionine synthase [K00548; EC 2.1.1.13]
